iGC535_Toluene (abzuniga22/gem3): Murein Biosynthesis
Organism: Nitrosomonas europaea
9 reactions and 6 genes.

1. Murein D,D-carboxypeptidase (murein5p3p) (periplasm) (MDDCP5pp), EC 3.4.16.4
   H2O + Two linked disacharide pentapeptide and tripeptide murein units (uncrosslinked, middle of chain) => D-Alanine + Two linked disacharide tetrapeptide and tripeptide murein units (uncrosslinked, middle of chain)  (periplasm)
   Genes: (ALW85_RS00285) or (ALW85_RS07765) or (ALW85_RS10770)
   Note: Reaction included by getModelFromHomology

2. Murein polymerizing transglycosylase (MPTG)
   2 Undecaprenyl-diphospho-N-acetylmuramoyl-(N-acetylglucosamine)-L-ala-D-glu-meso-2,6-diaminopimeloyl-D-ala-D-ala [cytosol] => 2 H+ [cytosol] + 2 Undecaprenyl diphosphate [cytosol] + Two linked disacharide pentapeptide murein units (uncrosslinked, middle of chain) [periplasm]
   Genes: ALW85_RS08500 or ALW85_RS12085
   Note: Reaction included by getModelFromHomology

3. Murein crosslinking transpeptidase 1A:(A2pm->D-ala) (periplasm) (MCTP1App)
   Two linked disacharide pentapeptide murein units (uncrosslinked, middle of chain) => D-Alanine + Two disacharide linked murein units, pentapeptide crosslinked tetrapeptide (A2pm->D-ala) (middle of chain)  (periplasm)
   Genes: ALW85_RS10770 or ALW85_RS12085 or ALW85_RS08500 or ALW85_RS05140
   Note: Reaction included by getModelFromHomology

4. Murein D,D-carboxypeptidase (murein5px4p) (periplasm) (MDDCP1pp), EC 3.4.16.4
   H2O + Two disacharide linked murein units, pentapeptide crosslinked tetrapeptide (A2pm->D-ala) (middle of chain) => D-Alanine + Two disacharide linked murein units, tetrapeptide corsslinked tetrapeptide (A2pm->D-ala) (middle of chain)  (periplasm)
   Genes: (ALW85_RS00285) or (ALW85_RS07765) or (ALW85_RS10770)
   Note: Reaction included by getModelFromHomology

5. Murein D,D-carboxypeptidase (murein5p5p) (periplasm) (MDDCP3pp), EC 3.4.16.4
   H2O + Two linked disacharide pentapeptide murein units (uncrosslinked, middle of chain) => D-Alanine + Two linked disacharide pentapeptide and tetrapeptide murein units (uncrosslinked, middle of chain)  (periplasm)
   Genes: (ALW85_RS00285) or (ALW85_RS07765) or (ALW85_RS10770)
   Note: Reaction included by getModelFromHomology

6. Murein D,D-carboxypeptidase (murein5p4p) (periplasm) (MDDCP4pp), EC 3.4.16.4
   H2O + Two linked disacharide pentapeptide and tetrapeptide murein units (uncrosslinked, middle of chain) => D-Alanine + Two linked disacharide tetrapeptide murein units (uncrosslinked, middle of chain)  (periplasm)
   Genes: (ALW85_RS00285) or (ALW85_RS07765) or (ALW85_RS10770)
   Note: Reaction included by getModelFromHomology

7. Murein polymerizing transglycosylase 2 (three linked units) (MPTG2)
   Undecaprenyl-diphospho-N-acetylmuramoyl-(N-acetylglucosamine)-L-ala-D-glu-meso-2,6-diaminopimeloyl-D-ala-D-ala [cytosol] + Two linked disacharide pentapeptide murein units (uncrosslinked, middle of chain) [periplasm] => H+ [cytosol] + Undecaprenyl diphosphate [cytosol] + Three linked disacharide pentapeptide murein units (uncrosslinked, middle of chain) [periplasm]
   Genes: ALW85_RS12085 or ALW85_RS08500
   Note: Reaction included by getModelFromHomology

8. Murein crosslinking transpeptidase 1A:(A2pm->D-ala) (periplasm) (MCTP2App)
   Three linked disacharide pentapeptide murein units (uncrosslinked, middle of chain) => 2 D-Alanine + Three disacharide linked murein units (pentapeptide crosslinked tetrapeptide (A2pm->D-ala) tetrapeptide corsslinked tetrapeptide (A2pm->D-ala)) (middle of chain)  (periplasm)
   Genes: ALW85_RS05140 or ALW85_RS08500 or ALW85_RS12085 or ALW85_RS10770
   Note: Reaction included by getModelFromHomology

9. Murein D,D-carboxypeptidase (murein5px4px4p) (periplasm) (MDDCP2pp), EC 3.4.16.4
   H2O + Three disacharide linked murein units (pentapeptide crosslinked tetrapeptide (A2pm->D-ala) tetrapeptide corsslinked tetrapeptide (A2pm->D-ala)) (middle of chain) => D-Alanine + Three disacharide linked murein units (tetrapeptide crosslinked tetrapeptide (A2pm->D-ala) & tetrapeptide corsslinked tetrapeptide (A2pm->D-ala)) (middle of chain)  (periplasm)
   Genes: (ALW85_RS00285) or (ALW85_RS07765) or (ALW85_RS10770)
   Note: Reaction included by getModelFromHomology

Genes: ALW85_RS10770, ALW85_RS12085, ALW85_RS08500, ALW85_RS05140, ALW85_RS00285, ALW85_RS07765